One subsystem of AGORA2 Salmonella enterica subsp enterica serovar Enteritidis str 2010K 0669, a genome-scale metabolic model of Salmonella enterica subsp enterica serovar Enteritidis str 2010K 0669, version 2.01: 10 reactions and 7 genes.

- Acetyl-CoA + Butanoyl-CoA ⇌ 3-Oxohexanoyl-CoA + CoA in the cytosol. acetyl-CoA C-acyltransferase (butanoyl-CoA) (r) (EC 2.3.1.16), encoded by (YQY_RS0121755 or YQY_RS0112720) or (YQY_RS0121755 or YQY_RS0112720 or YQY_RS0109455).
- Acetyl-CoA + Hexanoyl-CoA (n-C6:0CoA) ⇌ 3-Oxooctanoyl-CoA + CoA in the cytosol. acetyl-CoA C-acyltransferase (hexanoyl-CoA) (r) (EC 2.3.1.16), encoded by YQY_RS0121755 or YQY_RS0112720.
- Acetyl-CoA + Octanoyl-CoA (n-C8:0CoA) ⇌ 3-Oxodecanoyl-CoA + CoA in the cytosol. acetyl-CoA C-acyltransferase (octanoyl-CoA) (r) (EC 2.3.1.16), encoded by YQY_RS0112720 or YQY_RS0121755.
- Acetyl-CoA + Decanoyl-CoA (n-C10:0CoA) ⇌ 3-Oxododecanoyl-CoA + CoA in the cytosol. acetyl-CoA C-acyltransferase (decanoyl-CoA) (r) (EC 2.3.1.16), encoded by YQY_RS0121755 or YQY_RS0112720.
- Acetyl-CoA + Dodecanoyl-CoA (n-C12:0CoA) ⇌ 3-Oxotetradecanoyl-CoA + CoA in the cytosol. acetyl-CoA C-acyltransferase (dodecanoyl-CoA) (r) (EC 2.3.1.16), encoded by YQY_RS0121755 or YQY_RS0112720.
- Acetyl-CoA + Tetradecanoyl-CoA (n-C14:0CoA) ⇌ 3-oxopalmitoyl-CoA(4-) + CoA in the cytosol. acetyl-CoA C-acyltransferase (tetradecanoyl-CoA) (r) (EC 2.3.1.16), encoded by YQY_RS0112720 or YQY_RS0121755.
- acyl carrier protein + Acetyl-CoA ⇌ Acetyl-ACP + CoA in the cytosol. Acetyl Coenzyme A Acp Transacylase (EC 2.3.1.38), encoded by YQY_RS0106125 and YQY_RS0106105.
- gamma-butyrobetainyl-CoA + NAD+ ⇌ crotonobetainyl-CoA + H+ + NADH in the cytosol. Butyrobetainyl-CoA conversion to crotonobetainyl-CoA, no gene assigned.
- L-Carnitine + crotonobetainyl-CoA ⇌ L-Carnitinyl-CoA + crotonobetaine in the cytosol. crotonobetainyl-CoA: carnitine CoA transferase (EC 2.8.3.21), encoded by YQY_RS0116950.
- acyl carrier protein + Malonyl-CoA ⇌ CoA + Malonyl-[acyl-carrier protein] in the cytosol. Malonyl Coenzyme A-Acp Transacylase (EC 2.3.1.85), encoded by YQY_RS0106120.

Subsystem: Fatty acid oxidation